One subsystem of Path2Models BMID000000141517, a genome-scale metabolic model of Francisella tularensis subsp. novicida (strain U112): 2 reactions and 6 genes.
The model assigns no subsystems; reactions are grouped by the KEGG pathway of their KEGG reaction, so a group may be only a fragment of its pathway. Arrows are two-way because the pipeline did not curate directions.

- H(+) + D-alanyl-D-alanine + ADP + phosphate ⇌ 2 D-alanine zwitterion + ATP in the intracellular. D-alanine:D-alanine ligase (ADP-forming) (EC 6.3.2.4), encoded by FTN_0161 or MetaCyc_GC4M_161_MONOMER. KEGG R01150.
- D-alanine zwitterion ⇌ L-alanine zwitterion in the intracellular. alanine racemase (EC 5.1.1.1), encoded by FTN_0316 or FTN_0746 or MetaCyc_GC4M_316_MONOMER or MetaCyc_GC4M_745_MONOMER. KEGG R00401.

Genes: FTN_0161, MetaCyc_GC4M_161_MONOMER, FTN_0316, FTN_0746, MetaCyc_GC4M_316_MONOMER, MetaCyc_GC4M_745_MONOMER

Subsystem: D-Alanine metabolism